Pathway: Lysine biosynthesis - Brachybacterium sp. GU-2
KEGG pathway brac00300
Organism: Brachybacterium sp. GU-2 (Prokaryotes > Bacteria > Actinomycetota > Brachybacterium)
Genes are placed on KEGG's reference pathway by orthology. The organism may not use every step.
Class: Metabolism > Amino acid metabolism

Lysine biosynthesis, succinyl-DAP pathway, aspartate => lysine (module M00016, complete in this genome):
Step 1: L-Aspartate => 4-Phospho-L-aspartate. ATP + L-Aspartate <=> ADP + 4-Phospho-L-aspartate (R00480, EC 2.7.2.4). Catalysed by aspartate kinase: RBL05_13040.
Step 2: 4-Phospho-L-aspartate => L-Aspartate 4-semialdehyde. L-Aspartate 4-semialdehyde + Orthophosphate + NADP+ <=> 4-Phospho-L-aspartate + NADPH + H+ (R02291, EC 1.2.1.11). Catalysed by aspartate-semialdehyde dehydrogenase: RBL05_13035.
Step 3: L-Aspartate 4-semialdehyde => (2S,4S)-4-Hydroxy-2,3,4,5-tetrahydrodipicolinate. L-Aspartate 4-semialdehyde + Pyruvate <=> (2S,4S)-4-Hydroxy-2,3,4,5-tetrahydrodipicolinate + H2O (R10147, EC 4.3.3.7). Catalysed by 4-hydroxy-tetrahydrodipicolinate synthase: dapA (RBL05_02725).
Step 4: (2S,4S)-4-Hydroxy-2,3,4,5-tetrahydrodipicolinate => 2,3,4,5-Tetrahydrodipicolinate. 2,3,4,5-Tetrahydrodipicolinate + NAD+ + H2O <=> (2S,4S)-4-Hydroxy-2,3,4,5-tetrahydrodipicolinate + NADH + H+ (R04198, EC 1.17.1.8). Catalysed by 4-hydroxy-tetrahydrodipicolinate reductase: dapB (RBL05_02695). Alternatively: 2,3,4,5-Tetrahydrodipicolinate + NADP+ + H2O <=> (2S,4S)-4-Hydroxy-2,3,4,5-tetrahydrodipicolinate + NADPH + H+ (R04199, EC 1.17.1.8). Catalysed by 4-hydroxy-tetrahydrodipicolinate reductase: dapB.
Step 5: 2,3,4,5-Tetrahydrodipicolinate => N-Succinyl-2-L-amino-6-oxoheptanedioate. Succinyl-CoA + 2,3,4,5-Tetrahydrodipicolinate + H2O <=> CoA + N-Succinyl-2-L-amino-6-oxoheptanedioate (R04365, EC 2.3.1.117). Catalysed by 2,3,4,5-tetrahydropyridine-2,6-dicarboxylate N-succinyltransferase: dapD (RBL05_03105).
Step 6: N-Succinyl-2-L-amino-6-oxoheptanedioate <=> N-Succinyl-LL-2,6-diaminoheptanedioate. N-Succinyl-LL-2,6-diaminoheptanedioate + 2-Oxoglutarate <=> N-Succinyl-2-L-amino-6-oxoheptanedioate + L-Glutamate (R04475, EC 2.6.1.17). Catalysed by acetylornithine/N-succinyldiaminopimelate aminotransferase: RBL05_09595; N-succinyldiaminopimelate aminotransferase: RBL05_13790.
Step 7: N-Succinyl-LL-2,6-diaminoheptanedioate => LL-2,6-Diaminoheptanedioate. N-Succinyl-LL-2,6-diaminoheptanedioate + H2O <=> Succinate + LL-2,6-Diaminoheptanedioate (R02734, EC 3.5.1.18). Catalysed by succinyl-diaminopimelate desuccinylase: dapE (RBL05_03130).
Step 8: LL-2,6-Diaminoheptanedioate <=> meso-2,6-Diaminoheptanedioate (R02735, EC 5.1.1.7). Catalysed by diaminopimelate epimerase: dapF (RBL05_02795).
Step 9: meso-2,6-Diaminoheptanedioate => L-Lysine. meso-2,6-Diaminoheptanedioate <=> L-Lysine + CO2 (R00451, EC 4.1.1.20). Catalysed by diaminopimelate decarboxylase: lysA (RBL05_08365).

Further reactions:
  2-Oxoadipate <=> L-2-Aminoadipate. L-2-Aminoadipate + 2-Oxoglutarate <=> 2-Oxoadipate + L-Glutamate (R01939, EC 2.6.1.39). Catalysed by 2-aminoadipate transaminase: RBL05_02200.
  L-Homoserine <=> L-Aspartate 4-semialdehyde. L-Homoserine + NAD+ <=> L-Aspartate 4-semialdehyde + NADH + H+ (R01773, EC 1.1.1.3). Catalysed by homoserine dehydrogenase: RBL05_08360.
  L-Homoserine <=> L-Aspartate 4-semialdehyde. L-Homoserine + NADP+ <=> L-Aspartate 4-semialdehyde + NADPH + H+ (R01775, EC 1.1.1.3). Catalysed by homoserine dehydrogenase: RBL05_08360.

Modules complete in this genome:
  Lysine biosynthesis, succinyl-DAP pathway, aspartate => lysine (M00016)
